One subsystem of JX_bin_23_pep (JianfengLiu1/Biohydrogen_GEMs_iMeta), a genome-scale metabolic model of an organism or community that the file does not name: 16 reactions and 6 genes.
The model file names no subsystems; reactions are grouped by the subsystem or pathway that their identifiers have in BiGG, VMH, KEGG or MetaCyc, so a group may be only a fragment of its pathway.

reaction | equation | compartment | EC | gene rule | PMID
Adenylate kinase (Inorganic triphosphate) | AMP + Inorganic triphosphate <=> ADP + Diphosphate | cytosol | 2.7.4.3 | JX_bin_23_GM000617 | -
Adenylate kinase (Inorganic triphosphate) | AMP + Inorganic triphosphate <=> ADP + Diphosphate | cytosol | - | JX_bin_23_GM000617 | -
ADPribose diphosphatase | ADPribose + H2O => AMP + Alpha-D-Ribose 5-phosphate + 2 H+ | cytosol | - | JX_bin_23_GM000414 | -
DTTP cytidine 5'-phosphotransferase | Cytidine + DTTP <=> CMP + DTDP + H+ | cytosol | - | - | -
NAD kinase dTTP | DTTP + NAD+ <=> DTDP + NADP+ + H+ | cytosol | - | - | -
CMP deaminase | CMP + H2O + H+ => Ammonium + UMP | cytosol | 3.5.4.12 | JX_bin_23_GM000837 | -
Dihydoorotic acid dehydrogenase NAD | (S)-Dihydroorotate + NAD+ => H+ + NADH + Orotate | cytosol | - | JX_bin_23_GM000341 | -
Deoxyribokinase | ATP + Deoxyribose => 2-Deoxy-D-ribose 5-phosphate + ADP + H+ | cytosol | - | - | -
Nucleoside triphosphate pyrophosphorylase (ditp) | DITP(4-) + H2O => DIMP C10H12N4O7P + Diphosphate + H+ | cytosol | - | JX_bin_23_GM001334 | -
Nucleoside triphosphate pyrophosphorylase (xtp) | H2O + XTP => Diphosphate + Xanthosine 5'-phosphate + H+ | cytosol | - | JX_bin_23_GM001334 | -
Nucleoside triphosphate pyrophosphorylase (dgtp) | DGTP + H2O => DGMP + Diphosphate + H+ | cytosol | - | JX_bin_23_GM001334 | -
Nucleoside triphosphate pyrophosphorylase (gtp) | GTP + H2O => GMP + Diphosphate + H+ | cytosol | - | JX_bin_23_GM001334 | -
Nucleoside triphosphate pyrophosphorylase (utp) | H2O + UTP => Diphosphate + UMP + H+ | cytosol | - | JX_bin_23_GM001334 | -
Nucleoside triphosphate pyrophosphorylase (itp) | H2O + ITP => IMP + Diphosphate + H+ | cytosol | - | JX_bin_23_GM001334 | -
ITP cytidine 5'-phosphotransferase | Cytidine + ITP => CMP + IDP + H+ | cytosol | - | JX_bin_23_GM000792 | -
CTP synthase  NH3 | ATP + Ammonium + UTP => ADP + CTP + 2 H+ + Phosphate | cytosol | 6.3.4.2 | - | -

Genes: JX_bin_23_GM000617, JX_bin_23_GM000414, JX_bin_23_GM000837, JX_bin_23_GM000341, JX_bin_23_GM001334, JX_bin_23_GM000792

Subsystem: Nucleotide Metabolism